One subsystem of blankName (saracardoso/Metabolic_Models), a genome-scale metabolic model of Homo sapiens: 11 reactions and 8 genes.

- hydroxide + monodehydroascorbate -> dehydroascorbic acid + H2O in the cytosol. MAR06393, no gene assigned. PMID 11160563.
- ascorbate + lipoic acid <-> dehydroascorbic acid + dihydrolipoate in the cytosol. MAR06394 (EC 1.8.5.-), no gene assigned. PMID 11160563.
- dehydroascorbic acid + H+ + NADPH -> ascorbate + NADP+ in the cytosol. MAR06396, encoded by GLRX2 or GLRX. Closed in the default model.
- ascorbate + 2 H+ + 2 O2- -> dehydroascorbic acid + 2 H2O2 in the cytosol. MAR08619, no gene assigned. Closed in the default model.
- dehydroascorbic acid + 2 GSH -> ascorbate + GSSG in the cytosol. MAR08620, no gene assigned.
- dehydroascorbic acid + H2O -> 2,3-diketo-L-gulonate in the cytosol. MAR08621, no gene assigned. Closed in the default model.
- 2,3-diketo-L-gulonate + H2O2 -> 2 H+ + oxalate + threonate in the cytosol. MAR08624, no gene assigned. Closed in the default model.
- D-glucurono-6,3-lactone + H2O -> glucuronate + H+ in the endoplasmic reticulum. MAR08345, no gene assigned. Closed in the default model.
- H2O + L-gulono-1,4-lactone -> H+ + L-gulonate in the endoplasmic reticulum. MAR08346, encoded by RGN. Closed in the default model.
- D-glucurono-6,3-lactone + H+ + NADPH -> L-gulono-1,4-lactone + NADP+ in the cytosol. MAR08348, no gene assigned. Closed in the default model.
- D-glucurono-6,3-lactone + 2 H2O + NAD+ -> D-glucarate + 3 H+ + NADH in the cytosol. MAR08349 (EC 1.2.1.3), encoded by ALDH3A2 or ALDH2 or ALDH1B1 or ALDH9A1 or ALDH7A1. Closed in the default model.

Genes: GLRX2, GLRX, RGN, ALDH3A2, ALDH2, ALDH1B1, ALDH9A1, ALDH7A1

Subsystem: Ascorbate and aldarate metabolism